Galactose metabolism in Alloprevotella tannerae ATCC 51259
Subsystem of EMBL GEMs Alloprevotella tannerae ATCC 51259, a genome-scale metabolic model of Alloprevotella tannerae ATCC 51259. It holds 3 reactions.
The model file names no subsystems; reactions are grouped by the subsystem or pathway that their identifiers have in BiGG, VMH, KEGG or MetaCyc, so a group may be only a fragment of its pathway.

reaction | equation | compartment | EC | gene rule | PMID
Galactose 1 phosphate uridylyltransferase | Alpha-D-Galactose 1-phosphate + H+ + UTP <-> Diphosphate + UDPgalactose | cytosol | 2.7.7.64 | - | -
Beta-glucuronidase (tryptophanyl) | H2O + Tryptophanyl-beta-D-glucuronide -> D-Glucuronate + H+ + L-Tryptophan | cytosol | - | - | -
Glucuronosyltransferase (tryptophanyl) | L-Tryptophan + UDP-D-glucuronate <-> UDP + Tryptophanyl-beta-D-glucuronide | cytosol | - | - | -